Cardiolipin Biosynthesis CL(18:2(9Z,12Z)/20:4(5Z,8Z,11Z,14Z)/20:3(11Z,14Z,17Z)/20:4(5Z,8Z,11Z,14Z)) (SMP0658252)

Organism: Rattus norvegicus
Category: Metabolite Pathway / Metabolic

Summary
Cardiolipin (CL) is an important component of the inner mitochondrial membrane where it constitutes about 20% of the total lipid composition. It is essential for the optimal function of numerous enzymes that are involved in mitochondrial energy metabolism (Wikipedia). Cardiolipin biosynthesis occurs mainly in the mitochondria, but there also exists an alternative synthesis route for CDP-diacylglycerol that takes place in the endoplasmic reticulum. This second route may supplement this pathway. All membrane-localized enzymes are coloured dark green in the image. First, dihydroxyacetone phosphate (or glycerone phosphate) from glycolysis is used by the cytosolic enzyme glycerol-3-phosphate dehydrogenase [NAD(+)] to synthesize sn-glycerol 3-phosphate. Second, the mitochondrial outer membrane enzyme glycerol-3-phosphate acyltransferase esterifies an acyl-group to the sn-1 position of sn-glycerol 3-phosphate to form 1-acyl-sn-glycerol 3-phosphate (lysophosphatidic acid or LPA). Third, the enzyme 1-acyl-sn-glycerol-3-phosphate acyltransferase converts LPA into phosphatidic acid (PA or 1,2-diacyl-sn-glycerol 3-phosphate) by esterifying an acyl-group to the sn-2 position of the glycerol backbone. PA is then transferred to the inner mitochondrial membrane to continue cardiolipin synthesis. Fourth, magnesium-dependent phosphatidate cytidylyltransferase catalyzes the conversion of PA into CDP-diacylglycerol. Fifth, CDP-diacylglycerol--glycerol-3-phosphate 3-phosphatidyltransferase synthesizes phosphatidylglycerophosphate (PGP). Sixth, phosphatidylglycerophosphatase and protein-tyrosine phosphatase dephosphorylates PGP to form phosphatidylglycerol (PG). Last, cardiolipin synthase catalyzes the synthesis of cardiolipin by transferring a phosphatidyl group from a second CDP-diacylglycerol to PG. It requires a divalent metal cation cofactor.

References
PMID 15057822, PMID 22673903, PMID 15489334, PMID 15632090